# Metabolic pathways - Mycobacterium tuberculosis KZN 1435 (part 7 of 8)
KEGG pathway mtb01100
Organism: Mycobacterium tuberculosis KZN 1435 (Prokaryotes > Bacteria > Actinomycetota > Mycobacterium)
Projected from a reference pathway through KEGG orthologs, so not all of it need apply to this organism.

[Further reactions]
  (S)-5-Amino-3-oxohexanoic acid <=> L-3-Aminobutyryl-CoA. (S)-5-Amino-3-oxohexanoic acid + Acetyl-CoA <=> L-3-Aminobutyryl-CoA + Acetoacetate (R10564, EC 2.3.1.247). Catalysed by 3-keto-5-aminohexanoate cleavage enzyme: TBMG_02277.
  D-Proline <=> 1-Pyrroline-2-carboxylate. D-Proline + Oxygen <=> 1-Pyrroline-2-carboxylate + Hydrogen peroxide (R02894, EC 1.4.3.3). Catalysed by D-amino-acid oxidase: TBMG_02087.
  L-Serine <=> Dehydroalanine. L-Serine <=> Dehydroalanine + H2O (R00590, EC 4.3.1.17). Catalysed by L-serine dehydratase: TBMG_00069.
  L-Serine <=> L-Cysteine. L-Serine + Hydrogen sulfide <=> L-Cysteine + H2O (R00891, EC 4.2.1.22). Catalysed by cystathionine beta-synthase: TBMG_02910.
  L-Serine <=> 5,10-Methylenetetrahydromethanopterin. L-Serine + 5,6,7,8-Tetrahydromethanopterin <=> 5,10-Methylenetetrahydromethanopterin + Glycine + H2O (R09099, EC 2.1.2.1). Catalysed by glycine hydroxymethyltransferase: TBMG_00070, TBMG_02891.
  Chitobiose <=> N-Acetyl-D-glucosamine. Chitobiose + H2O <=> 2 N-Acetyl-D-glucosamine (R00022, EC 3.2.1.52). Catalysed by beta-N-acetylhexosaminidase: TBMG_00239.
  Uroporphyrinogen I <=> Coproporphyrinogen I. Uroporphyrinogen I <=> Coproporphyrinogen I + 4 CO2 (R04972, EC 4.1.1.37). Catalysed by uroporphyrinogen decarboxylase: TBMG_01295.
  Protoporphyrin <=> Magnesium protoporphyrin. ATP + Protoporphyrin + Magnesium cation + H2O <=> ADP + Orthophosphate + Magnesium protoporphyrin + 2 H+ (R03877, EC 6.6.1.1). Catalysed by magnesium chelatase subunit D: TBMG_01122; magnesium chelatase subunit I: TBMG_03031.
  Heme <=> Heme O. Heme + H2O + trans,trans-Farnesyl diphosphate <=> Heme O + Diphosphate (R07411, EC 2.5.1.141). Catalysed by heme o synthase: TBMG_04063.
  Heme O <=> Heme A. Heme O + H2O + 2 Acceptor <=> Heme A + 2 Reduced acceptor (R07412, EC 1.17.99.9). Catalysed by heme a synthase: TBMG_02526.
  Hydroxyproline <=> L-1-Pyrroline-3-hydroxy-5-carboxylate. Hydroxyproline + NAD+ <=> L-1-Pyrroline-3-hydroxy-5-carboxylate + NADH + H+ (R03291, EC 1.5.1.2). Catalysed by pyrroline-5-carboxylate reductase: TBMG_00505.
  Hydroxyproline <=> L-1-Pyrroline-3-hydroxy-5-carboxylate. Hydroxyproline + NADP+ <=> L-1-Pyrroline-3-hydroxy-5-carboxylate + NADPH + H+ (R03293, EC 1.5.1.2). Catalysed by pyrroline-5-carboxylate reductase: TBMG_00505.
  alpha-D-Ribose 1-phosphate <=> D-Ribose 5-phosphate (R01057, EC 5.4.2.2). Catalysed by phosphoglucomutase: TBMG_00899.
  UMP <=> UTP. UTP + H2O <=> UMP + Diphosphate (R00662, EC 3.6.1.9, 3.6.1.-). Catalysed by nucleoside triphosphate diphosphatase: TBMG_02966; nucleoside triphosphate pyrophosphatase: TBMG_03330.
  UMP <=> Uracil. UMP + Diphosphate <=> Uracil + 5-Phospho-alpha-D-ribose 1-diphosphate (R00966, EC 2.4.2.9). Catalysed by uracil phosphoribosyltransferase: TBMG_03357; pyrimidine operon attenuation protein / uracil phosphoribosyltransferase: TBMG_02601.
  Thiamin diphosphate <=> Thiamin monophosphate. Thiamin diphosphate + H2O <=> Thiamin monophosphate + Orthophosphate (R00615, EC 3.6.1.-). Catalysed by ribosome biogenesis GTPase / thiamine phosphate phosphatase: TBMG_03276.
  Thiamin diphosphate <=> Thiamin triphosphate. Thiamin diphosphate + ADP <=> Thiamin triphosphate + AMP (R11319, EC 2.7.4.3). Catalysed by adenylate kinase: TBMG_00747.
  1-Phosphatidyl-D-myo-inositol <=> Inositol 1-phosphate. 1-Phosphatidyl-D-myo-inositol + H2O <=> Inositol 1-phosphate + 1,2-Diacyl-sn-glycerol (R03332, EC 3.1.4.3). Catalysed by phospholipase C: TBMG_01627, TBMG_01628, TBMG_01629.
  Inositol 1-phosphate <=> myo-Inositol. Inositol 1-phosphate + H2O <=> myo-Inositol + Orthophosphate (R01185, EC 3.1.3.25). Catalysed by myo-inositol-1(or 4)-monophosphatase: TBMG_01272, TBMG_02390.
  1-Phosphatidyl-D-myo-inositol <=> Phosphatidyl-myo-inositol monomannoside. GDP-D-mannose + 1-Phosphatidyl-D-myo-inositol <=> GDP + Phosphatidyl-myo-inositol monomannoside (R12038, EC 2.4.1.345). Catalysed by phosphatidyl-myo-inositol alpha-mannosyltransferase: TBMG_01361.
  Phosphatidyl-myo-inositol monomannoside <=> Triacylated phosphatidyl-myo-inositol monomannoside. Acyl-CoA + Phosphatidyl-myo-inositol monomannoside <=> CoA + Triacylated phosphatidyl-myo-inositol monomannoside (R12039, EC 2.3.1.265). Catalysed by phosphatidylinositol dimannoside acyltransferase: TBMG_01360.
  Triacylated phosphatidyl-myo-inositol monomannoside <=> Triacylated phosphatidyl-myo-inositol dimannoside. GDP-D-mannose + Triacylated phosphatidyl-myo-inositol monomannoside <=> GDP + Triacylated phosphatidyl-myo-inositol dimannoside (R12041, EC 2.4.1.346). Catalysed by phosphatidyl-myo-inositol dimannoside synthase: TBMG_01793.
  Phosphatidyl-myo-inositol monomannoside <=> Phosphatidyl-myo-inositol dimannoside. GDP-D-mannose + Phosphatidyl-myo-inositol monomannoside <=> GDP + Phosphatidyl-myo-inositol dimannoside (R12040, EC 2.4.1.346). Catalysed by phosphatidyl-myo-inositol dimannoside synthase: TBMG_01793.
  Phosphatidyl-myo-inositol dimannoside <=> Triacylated phosphatidyl-myo-inositol dimannoside. Acyl-CoA + Phosphatidyl-myo-inositol dimannoside <=> CoA + Triacylated phosphatidyl-myo-inositol dimannoside (R12042, EC 2.3.1.265). Catalysed by phosphatidylinositol dimannoside acyltransferase: TBMG_01360.
  2-Polyprenyl-6-methoxy-1,4-benzoquinone <=> 2-Polyprenyl-3-methyl-6-methoxy-1,4-benzoquinone. 2-Polyprenyl-6-methoxy-1,4-benzoquinone + S-Adenosyl-L-methionine <=> 2-Polyprenyl-3-methyl-6-methoxy-1,4-benzoquinone + S-Adenosyl-L-homocysteine (R08774). Catalysed by demethylmenaquinone methyltransferase / 2-methoxy-6-polyprenyl-1,4-benzoquinol methylase: TBMG_00563.
  Links Ubiquinol and Ubiquinone. 2 Ubiquinol + Oxygen + 4 H+ <=> 2 Ubiquinone + 2 H2O + 4 H+ (R11325, EC 7.1.1.7). Catalysed by cytochrome bd ubiquinol oxidase subunit I: TBMG_02371; cytochrome bd ubiquinol oxidase subunit II: TBMG_02372.
  L-Homocysteine <=> L-Methionine. S-Methyl-L-methionine + L-Homocysteine <=> 2 L-Methionine (R11063, EC 2.1.1.10). Catalysed by homocysteine S-methyltransferase: TBMG_01515.
  meso-2,6-Diaminoheptanedioate <=> UDP-N-acetylmuramoyl-L-alanyl-gamma-D-glutamyl-meso-2,6-diaminopimelate. ATP + UDP-N-acetylmuramoyl-L-alanyl-D-glutamate + meso-2,6-Diaminoheptanedioate <=> ADP + Orthophosphate + UDP-N-acetylmuramoyl-L-alanyl-gamma-D-glutamyl-meso-2,6-diaminopimelate (R02788, EC 6.3.2.13). Catalysed by UDP-N-acetylmuramoyl-L-alanyl-D-glutamate--2,6-diaminopimelate ligase: TBMG_01823.
  UDP-N-acetylmuramoyl-L-alanyl-gamma-D-glutamyl-meso-2,6-diaminopimelate <=> UDP-N-acetylmuramoyl-L-alanyl-D-glutamyl-6-carboxy-L-lysyl-D-alanyl-D-alanine. ATP + UDP-N-acetylmuramoyl-L-alanyl-gamma-D-glutamyl-meso-2,6-diaminopimelate + D-Alanyl-D-alanine <=> ADP + Orthophosphate + UDP-N-acetylmuramoyl-L-alanyl-D-glutamyl-6-carboxy-L-lysyl-D-alanyl-D-alanine (R04617, EC 6.3.2.10). Catalysed by UDP-N-acetylmuramoyl-tripeptide--D-alanyl-D-alanine ligase: TBMG_01824.
  UDP-N-acetylmuramoyl-L-alanyl-D-glutamyl-6-carboxy-L-lysyl-D-alanyl-D-alanine <=> Undecaprenyl-diphospho-N-acetylmuramoyl-L-alanyl-D-glutamyl-meso-2,6-diaminopimeloyl-D-alanyl-D-alanine. UDP-N-acetylmuramoyl-L-alanyl-D-glutamyl-6-carboxy-L-lysyl-D-alanyl-D-alanine + di-trans,poly-cis-Undecaprenyl phosphate <=> UMP + Undecaprenyl-diphospho-N-acetylmuramoyl-L-alanyl-D-glutamyl-meso-2,6-diaminopimeloyl-D-alanyl-D-alanine (R05630, EC 2.7.8.13). Catalysed by phospho-N-acetylmuramoyl-pentapeptide-transferase: TBMG_01825.
  Undecaprenyl-diphospho-N-acetylmuramoyl-L-alanyl-D-glutamyl-meso-2,6-diaminopimeloyl-D-alanyl-D-alanine <=> Undecaprenyl-diphospho-N-acetylmuramoyl-(N-acetylglucosamine)-L-alanyl-D-glutamyl-meso-2,6-diaminopimeloyl-D-alanyl-D-alanine. Undecaprenyl-diphospho-N-acetylmuramoyl-L-alanyl-D-glutamyl-meso-2,6-diaminopimeloyl-D-alanyl-D-alanine + UDP-N-acetyl-alpha-D-glucosamine <=> Undecaprenyl-diphospho-N-acetylmuramoyl-(N-acetylglucosamine)-L-alanyl-D-glutamyl-meso-2,6-diaminopimeloyl-D-alanyl-D-alanine + UDP (R05032, EC 2.4.1.227). Catalysed by UDP-N-acetylglucosamine--N-acetylmuramyl-(pentapeptide) pyrophosphoryl-undecaprenol N-acetylglucosamine transferase: TBMG_01828.
  UDP-glucose <=> D-Glucose 1-phosphate. UDP-glucose + H2O <=> UMP + D-Glucose 1-phosphate (R00287, EC 3.6.1.9). Catalysed by nucleoside triphosphate diphosphatase: TBMG_02966.
  Sucrose <=> D-Glucose + D-Fructose. Sucrose + H2O <=> D-Fructose + D-Glucose (R00801, EC 3.2.1.20). Catalysed by alpha-glucosidase: TBMG_01502.
  alpha,alpha-Trehalose <=> D-Glucose. alpha,alpha-Trehalose + H2O <=> 2 D-Glucose (R00010, EC 3.2.1.28). Catalysed by alpha,alpha-trehalase: TBMG_01572.
  UDP-glucose <=> alpha,alpha'-Trehalose 6-phosphate. UDP-glucose + alpha-D-Glucose 6-phosphate <=> UDP + alpha,alpha'-Trehalose 6-phosphate (R02737, EC 2.4.1.15). Catalysed by trehalose 6-phosphate synthase: TBMG_03535.
  alpha,alpha'-Trehalose 6-phosphate <=> alpha,alpha-Trehalose. alpha,alpha'-Trehalose 6-phosphate + H2O <=> alpha,alpha-Trehalose + Orthophosphate (R02778, EC 3.1.3.12). Catalysed by trehalose 6-phosphate phosphatase: TBMG_03423.
  Cellobiose <=> D-Glucose. Cellobiose + H2O <=> 2 D-Glucose (R00306, EC 3.2.1.21). Catalysed by beta-glucosidase: TBMG_00187.
  Cellulose <=> Cellodextrin. Cellulose + H2O <=> Cellulose + Cellodextrin (R11307, EC 3.2.1.4). Catalysed by endoglucanase: TBMG_00061, TBMG_02895, TBMG_02896.
  Cellodextrin <=> Cellobiose. Cellodextrin + (n-2) H2O <=> (n-2) D-Glucose + Cellobiose (R02887, EC 3.2.1.21). Catalysed by beta-glucosidase: TBMG_00187.
  Cellodextrin <=> Cellobiose (R11308, EC 3.2.1.4). Catalysed by endoglucanase: TBMG_00061, TBMG_02895, TBMG_02896.
  beta-D-Glucoside <=> D-Glucose. beta-D-Glucoside + H2O <=> D-Glucose + ROH (R03527, EC 3.2.1.21). Catalysed by beta-glucosidase: TBMG_00187.
  D-Glucuronolactone <=> D-Glucarate. D-Glucuronolactone + NAD+ + 2 H2O <=> D-Glucarate + NADH + H+ (R02957, EC 1.2.1.3). Catalysed by aldehyde dehydrogenase (NAD+): TBMG_00148, TBMG_00224, TBMG_00783.
  O-Succinyl-L-homoserine <=> 2-Oxobutanoate. O-Succinyl-L-homoserine + H2O <=> 2-Oxobutanoate + Succinate + Ammonia (R00999, EC 2.5.1.48). Catalysed by cystathionine gamma-synthase: TBMG_02908.
  O-Succinyl-L-homoserine <=> L-Homocysteine. O-Succinyl-L-homoserine + Hydrogen sulfide <=> L-Homocysteine + Succinate (R01288, EC 2.5.1.48, 2.5.1.-). Catalysed by cystathionine gamma-synthase: TBMG_02908; O-succinylhomoserine sulfhydrylase: TBMG_00391.
  Indole-3-acetaldehyde <=> Indole-3-acetate. Indole-3-acetaldehyde + NAD+ + H2O <=> Indole-3-acetate + NADH + H+ (R02678, EC 1.2.1.3). Catalysed by aldehyde dehydrogenase (NAD+): TBMG_00148, TBMG_00224, TBMG_00783.
  (Indol-3-yl)acetamide <=> Indole-3-acetate. (Indol-3-yl)acetamide + H2O <=> Indole-3-acetate + Ammonia (R03096, EC 3.5.1.4). Catalysed by amidase: TBMG_01083, TBMG_01612, TBMG_02718, TBMG_03218, TBMG_03426.
  3-Hydroxyanthranilate <=> Cinnavalininate. 2 3-Hydroxyanthranilate + 4 Oxygen <=> Cinnavalininate + 2 Superoxide + 2 Hydrogen peroxide + 2 H+ (R02670, EC 1.11.1.21). Catalysed by catalase-peroxidase: TBMG_02084.
  Nicotinate D-ribonucleotide <=> Nicotinate. Nicotinate D-ribonucleotide + Diphosphate + ADP + Orthophosphate <=> Nicotinate + 5-Phospho-alpha-D-ribose 1-diphosphate + ATP + H2O + H+ (R01724, EC 6.3.4.21). Catalysed by nicotinate phosphoribosyltransferase: TBMG_00578, TBMG_02648.
  Nicotinate <=> Nicotinamide. Nicotinamide + H2O <=> Nicotinate + Ammonia (R01268, EC 3.5.1.19). Catalysed by nicotinamidase/pyrazinamidase: TBMG_01938.
  Nicotinate D-ribonucleotide <=> Deamino-NAD+. Deamino-NAD+ + H2O <=> AMP + Nicotinate D-ribonucleotide (R03004, EC 3.6.1.22, 3.6.1.9). Catalysed by NAD+ diphosphatase: TBMG_03242; nucleoside triphosphate diphosphatase: TBMG_02966.
  Nicotinate D-ribonucleoside <=> Nicotinate. Nicotinate D-ribonucleoside + Orthophosphate <=> Nicotinate + alpha-D-Ribose 1-phosphate + H+ (R02295, EC 2.4.2.1). Catalysed by purine-nucleoside phosphorylase: TBMG_03355.
  NAD+ <=> NADP+. ATP + NAD+ <=> ADP + NADP+ (R00104, EC 2.7.1.23). Catalysed by NAD+ kinase: TBMG_02301.
  NAD+ <=> NADP+. NADPH + NAD+ <=> NADP+ + NADH (R00112, EC 1.6.1.1). Catalysed by NAD(P) transhydrogenase: TBMG_01261.
  NAD+ <=> Nicotinamide. NAD+ + Histone N6-acetyl-L-lysine + H2O <=> Nicotinamide + Histone-L-lysine + O-Acetyl-ADP-ribose + H+ (R10633, EC 2.3.1.286). Catalysed by NAD-dependent protein deacetylase/lipoamidase: TBMG_02831.
  NAD+ <=> Nicotinamide. NAD+ + Protein N6-acetyl-L-lysine + H2O <=> Nicotinamide + Protein lysine + O-Acetyl-ADP-ribose + H+ (R10634, EC 2.3.1.286). Catalysed by NAD-dependent protein deacetylase/lipoamidase: TBMG_02831.
  NAD+ <=> NADP+. NADPH + NAD+ + H+ <=> NADP+ + NADH + H+ (R13176, EC 7.1.1.1). Catalysed by proton-translocating NAD(P)+ transhydrogenase subunit alpha: TBMG_00156, TBMG_00157; proton-translocating NAD(P)+ transhydrogenase subunit beta: TBMG_00158.
  dGDP <=> dGTP. dGTP + Pyruvate <=> dGDP + Phosphoenolpyruvate (R01858, EC 2.7.1.40). Catalysed by pyruvate kinase: TBMG_02377.
  dGDP <=> dGMP. ATP + dGMP <=> ADP + dGDP (R02090, EC 2.7.4.8). Catalysed by guanylate kinase: TBMG_02591.
  dCDP <=> dCMP. ATP + dCMP <=> ADP + dCDP (R01665, EC 2.7.4.25). Catalysed by CMP/dCMP kinase: TBMG_02283.
  Links Enzyme N6-(lipoyl)lysine + 4-Methyl-2-oxopentanoate and [Dihydrolipoyllysine-residue (2-methylpropanoyl)transferase] S-(3-methylbutanoyl)dihydrolipoyllysine. 4-Methyl-2-oxopentanoate + Enzyme N6-(lipoyl)lysine <=> [Dihydrolipoyllysine-residue (2-methylpropanoyl)transferase] S-(3-methylbutanoyl)dihydrolipoyllysine + CO2 (R01702, EC 1.2.4.4). Catalysed by 2-oxoisovalerate dehydrogenase E1 component subunit alpha: TBMG_01474; 2-oxoisovalerate dehydrogenase E1 component subunit beta: TBMG_01475.
  L-Alanine <=> Pyruvate. L-Alanine + NAD+ + H2O <=> Pyruvate + Ammonia + NADH + H+ (R00396, EC 1.4.1.1). Catalysed by alanine dehydrogenase: TBMG_01194.
  L-Alanine <=> D-Alanine (R00401, EC 5.1.1.1). Catalysed by alanine racemase: TBMG_03474.
  Formyl-CoA <=> Oxalyl-CoA. Oxalyl-CoA <=> Formyl-CoA + CO2 (R01908, EC 4.1.1.8). Catalysed by oxalyl-CoA decarboxylase: TBMG_00119.
  L-Citrulline <=> L-Arginine. L-Arginine + H2O <=> L-Citrulline + Ammonia (R00552, EC 3.5.3.6). Catalysed by arginine deiminase: TBMG_02986.
  4-Guanidinobutanamide <=> 4-Guanidinobutanoate. 4-Guanidinobutanamide + H2O <=> 4-Guanidinobutanoate + Ammonia (R03180, EC 3.5.1.4). Catalysed by amidase: TBMG_01083, TBMG_01612, TBMG_02718, TBMG_03218, TBMG_03426.
  D-Arginine <=> 5-Guanidino-2-oxopentanoate. D-Arginine + H2O + Oxygen <=> 5-Guanidino-2-oxopentanoate + Ammonia + Hydrogen peroxide (R02923, EC 1.4.3.3). Catalysed by D-amino-acid oxidase: TBMG_02087.
  Indole <=> L-Tryptophan. L-Serine + Indole <=> L-Tryptophan + H2O (R00674, EC 4.2.1.20). Catalysed by tryptophan synthase alpha chain: TBMG_02381; tryptophan synthase beta chain: TBMG_02382.
  Pyridoxal phosphate <=> Pyridoxamine phosphate. Pyridoxamine phosphate + H2O + Oxygen <=> Pyridoxal phosphate + Ammonia + Hydrogen peroxide (R00277, EC 1.4.3.5). Catalysed by pyridoxamine 5'-phosphate oxidase: TBMG_01364.
  O-Phospho-L-serine <=> L-Cysteine. O-Phospho-L-serine + Hydrogen sulfide <=> L-Cysteine + Orthophosphate (R07274, EC 2.5.1.47). Catalysed by cysteine synthase: TBMG_01644, TBMG_03726.
  O-Phospho-L-serine <=> S-Sulfo-L-cysteine. O-Phospho-L-serine + Thiosulfate <=> S-Sulfo-L-cysteine + Orthophosphate (R12092, EC 2.8.5.1). Catalysed by S-sulfo-L-cysteine synthase (3-phospho-L-serine-dependent): TBMG_03142.
  Tryptamine <=> Indole-3-acetaldehyde. Tryptamine + H2O + Oxygen <=> Indole-3-acetaldehyde + Ammonia + Hydrogen peroxide (R02173, EC 1.4.3.4). Catalysed by monoamine oxidase: TBMG_03213.
  Androstenedione <=> Androsta-1,4-diene-3,17-dione. Androstenedione + Acceptor <=> Androsta-1,4-diene-3,17-dione + Reduced acceptor (R09884, EC 1.3.99.4). Catalysed by 3-oxosteroid 1-dehydrogenase: TBMG_03577.
  Androsta-1,4-diene-3,17-dione <=> 9alpha-Hydroxyandrosta-1,4-diene-3,17-dione. Androsta-1,4-diene-3,17-dione + 2 Reduced ferredoxin + 2 H+ + Oxygen <=> 9alpha-Hydroxyandrosta-1,4-diene-3,17-dione + 2 Oxidized ferredoxin + H2O (R09860, EC 1.14.15.30). Catalysed by 3-ketosteroid 9alpha-monooxygenase subunit A: TBMG_03565; 3-ketosteroid 9alpha-monooxygenase subunit B: TBMG_03610.
  3-Hydroxy-9,10-secoandrosta-1,3,5(10)-triene-9,17-dione <=> 3,4-Dihydroxy-9,10-secoandrosta-1,3,5(10)-triene-9,17-dione. 3-Hydroxy-9,10-secoandrosta-1,3,5(10)-triene-9,17-dione + Reduced FMN + Oxygen <=> 3,4-Dihydroxy-9,10-secoandrosta-1,3,5(10)-triene-9,17-dione + FMN + H2O (R09819, EC 1.14.14.12). Catalysed by 3-hydroxy-9,10-secoandrosta-1,3,5(10)-triene-9,17-dione monooxygenase: TBMG_03609; 3-hydroxy-9,10-secoandrosta-1,3,5(10)-triene-9,17-dione monooxygenase reductase component: TBMG_03606.
  3,4-Dihydroxy-9,10-secoandrosta-1,3,5(10)-triene-9,17-dione <=> 3-Hydroxy-5,9,17-trioxo-4,5:9,10-disecoandrosta-1(10),2-dien-4-oate. 3,4-Dihydroxy-9,10-secoandrosta-1,3,5(10)-triene-9,17-dione + Oxygen <=> 3-Hydroxy-5,9,17-trioxo-4,5:9,10-disecoandrosta-1(10),2-dien-4-oate (R04597, EC 1.13.11.25). Catalysed by 3,4-dihydroxy-9,10-secoandrosta-1,3,5(10)-triene-9,17-dione 4,5-dioxygenase: TBMG_03607.
  3-Hydroxy-5,9,17-trioxo-4,5:9,10-disecoandrosta-1(10),2-dien-4-oate <=> 3-[(3aS,4S,7aS)-7a-Methyl-1,5-dioxo-octahydro-1H-inden-4-yl]propanoate. 3-Hydroxy-5,9,17-trioxo-4,5:9,10-disecoandrosta-1(10),2-dien-4-oate + H2O <=> 3-[(3aS,4S,7aS)-7a-Methyl-1,5-dioxo-octahydro-1H-inden-4-yl]propanoate + (2Z,4Z)-2-Hydroxyhexa-2,4-dienoate (R09883, EC 3.7.1.17). Catalysed by 4,5:9,10-diseco-3-hydroxy-5,9,17-trioxoandrosta-1(10),2-diene-4-oate hydrolase: TBMG_03608.
  3-[(3aS,4S,7aS)-7a-Methyl-1,5-dioxo-octahydro-1H-inden-4-yl]propanoate <=> 3-[(3aS,4S,7aS)-7a-Methyl-1,5-dioxo-octahydro-1H-inden-4-yl]propanoyl-CoA. ATP + 3-[(3aS,4S,7aS)-7a-Methyl-1,5-dioxo-octahydro-1H-inden-4-yl]propanoate + CoA <=> AMP + Diphosphate + 3-[(3aS,4S,7aS)-7a-Methyl-1,5-dioxo-octahydro-1H-inden-4-yl]propanoyl-CoA (R10769, EC 6.2.1.41). Catalysed by HIP---CoA ligase: TBMG_03600.
  Thymine <=> Thymidine. Thymidine + Orthophosphate <=> Thymine + 2-Deoxy-D-ribose 1-phosphate (R01570, EC 2.4.2.4). Catalysed by thymidine phosphorylase: TBMG_03363.
  dTTP <=> dTMP. dTTP + H2O <=> dTMP + Diphosphate (R11323, EC 3.6.1.9, 3.6.1.-). Catalysed by nucleoside triphosphate diphosphatase: TBMG_02966; nucleoside triphosphate pyrophosphatase: TBMG_03330.
  7,8-Diaminononanoate <=> 8-Amino-7-(carboxyamino)nonanoate. 7,8-Diaminononanoate + CO2 <=> 8-Amino-7-(carboxyamino)nonanoate (R12933, EC 6.3.3.3). Catalysed by dethiobiotin synthetase: TBMG_02408.
  3-Hydroxypimeloyl-CoA <=> 3-Oxopimeloyl-CoA. 3-Hydroxypimeloyl-CoA + NAD+ <=> 3-Oxopimeloyl-CoA + NADH + H+ (R05305, EC 1.1.1.35). Catalysed by 3-hydroxyacyl-CoA dehydrogenase / enoyl-CoA hydratase / 3-hydroxybutyryl-CoA epimerase: TBMG_03130.
  3-Oxopimeloyl-CoA <=> Glutaryl-CoA. 3-Oxopimeloyl-CoA + CoA <=> Glutaryl-CoA + Acetyl-CoA (R05586, EC 2.3.1.16). Catalysed by acetyl-CoA acyltransferase: TBMG_03585, TBMG_03595, TBMG_01184.
  Biotin <=> Biotinyl-5'-AMP. ATP + Biotin <=> Diphosphate + Biotinyl-5'-AMP (R01074, EC 6.3.4.15). Catalysed by BirA family transcriptional regulator, biotin operon repressor / biotin---[acetyl-CoA-carboxylase] ligase: TBMG_03327.
  Biotinyl-5'-AMP <=> Holo-[carboxylase]. Biotinyl-5'-AMP + Apo-[carboxylase] <=> AMP + Holo-[carboxylase] (R05145, EC 6.3.4.15). Catalysed by BirA family transcriptional regulator, biotin operon repressor / biotin---[acetyl-CoA-carboxylase] ligase: TBMG_03327.
  Urea <=> HCO3-. Urea + 2 H2O <=> HCO3- + 2 Ammonia (R13420, EC 3.5.1.5). Catalysed by urease subunit alpha: TBMG_02144; urease subunit beta: TBMG_02145; urease subunit gamma: TBMG_02146.
  HCO3- <=> CO2. HCO3- + H+ <=> CO2 + H2O (R10092, EC 4.2.1.1). Catalysed by carbonic anhydrase: TBMG_02697, TBMG_03321, TBMG_03627.
  ADP-glucose <=> alpha-Maltose 1-phosphate. ADP-glucose + D-Glucose 1-phosphate <=> ADP + alpha-Maltose 1-phosphate (R11530, EC 2.4.1.342). Catalysed by alpha-maltose-1-phosphate synthase: TBMG_02770.
  alpha-Maltose 1-phosphate <=> Amylose. alpha-Maltose 1-phosphate + Amylose(n) <=> Orthophosphate + Amylose(n+2) (R09994, EC 2.4.99.16). Catalysed by starch synthase (maltosyl-transferring): TBMG_02651.
  Starch <=> Dextrin. Starch <=> Dextrin + Maltose (R02112, EC 3.2.1.1). Catalysed by maltose alpha-D-glucosyltransferase / alpha-amylase: TBMG_00127.
  Maltodextrin <=> Maltose. Maltodextrin + H2O <=> Maltose (R11262, EC 3.2.1.1). Catalysed by maltose alpha-D-glucosyltransferase / alpha-amylase: TBMG_00127.
  Maltose <=> D-Glucose. Maltose + H2O <=> 2 D-Glucose (R00028, EC 3.2.1.20). Catalysed by alpha-glucosidase: TBMG_01502.
  Maltose <=> alpha,alpha-Trehalose (R01557, EC 5.4.99.16). Catalysed by maltose alpha-D-glucosyltransferase / alpha-amylase: TBMG_00127.
  Maltose <=> D-Glucose. Amylose + n D-Glucose <=> n Maltose (R05196, EC 2.4.1.25). Catalysed by 4-alpha-glucanotransferase: TBMG_02215.
  Maltose <=> alpha-Maltose 1-phosphate. ATP + Maltose <=> ADP + alpha-Maltose 1-phosphate (R09945, EC 2.7.1.175). Catalysed by maltokinase: TBMG_00128.
  4a-Hydroxytetrahydrobiopterin <=> Dihydrobiopterin. 4a-Hydroxytetrahydrobiopterin <=> Dihydrobiopterin + H2O (R04734, EC 4.2.1.96). Catalysed by 4a-hydroxytetrahydrobiopterin dehydratase: TBMG_00856, TBMG_02822, TBMG_03374.
  Tetrahydrobiopterin <=> 7,8-Dihydrobiopterin. Tetrahydrobiopterin + NADP+ <=> 7,8-Dihydrobiopterin + NADPH + H+ (R11765, EC 1.5.1.3). Catalysed by dihydrofolate reductase: TBMG_01212.
  Naringenin <=> Naringenin 7-O-beta-D-glucoside. Naringenin 7-O-beta-D-glucoside + H2O <=> Naringenin + beta-D-Glucose (R13081, EC 3.2.1.21). Catalysed by beta-glucosidase: TBMG_00187.
  Tyramine <=> 4-Hydroxyphenylacetaldehyde. Tyramine + H2O + Oxygen <=> 4-Hydroxyphenylacetaldehyde + Ammonia + Hydrogen peroxide (R02382, EC 1.4.3.4). Catalysed by monoamine oxidase: TBMG_03213.
  Trehalose dimycolate <=> Mycolic acid. Trehalose dimycolate + H2O <=> Mycolic acid + Trehalose monomycolate (R13279). Catalysed by trehalose dimycolate hydrolase: TBMG_03499.
  (S)-4-Hydroxymandelonitrile <=> Dhurrin. Dhurrin + H2O <=> (S)-4-Hydroxymandelonitrile + beta-D-Glucose (R10035, EC 3.2.1.21). Catalysed by beta-glucosidase: TBMG_00187.
  Sphinganine <=> Dihydroceramide. Dihydroceramide + H2O <=> Fatty acid + Sphinganine (R06518, EC 3.5.1.23). Catalysed by neutral ceramidase: TBMG_00682.
  Phytosphingosine <=> Phytoceramide. Phytoceramide + H2O <=> Fatty acid + Phytosphingosine (R06528, EC 3.5.1.23). Catalysed by neutral ceramidase: TBMG_00682.
  N-Acylsphingosine <=> Sphingomyelin. Sphingomyelin + H2O <=> N-Acylsphingosine + Choline phosphate (R02541, EC 3.1.4.12). Catalysed by sphingomyelin phosphodiesterase: TBMG_03100.
  Reduced FMN <=> Dimethylbenzimidazole. Reduced FMN + Oxygen <=> Dimethylbenzimidazole + D-Erythrose 4-phosphate + H2O (R09083, EC 1.13.11.79). Catalysed by 5,6-dimethylbenzimidazole synthase: TBMG_00310.
  S-(Hydroxymethyl)glutathione <=> S-Formylglutathione. S-(Hydroxymethyl)glutathione + NAD+ <=> S-Formylglutathione + NADH + H+ (R06983, EC 1.1.1.284). Catalysed by S-(hydroxymethyl)glutathione dehydrogenase / alcohol dehydrogenase: TBMG_00776.
  Molybdoenzyme molybdenum cofactor <=> Guanylyl molybdenum cofactor. Molybdoenzyme molybdenum cofactor + GTP <=> Guanylyl molybdenum cofactor + Diphosphate (R11581, EC 2.7.7.77). Catalysed by molybdenum cofactor guanylyltransferase: TBMG_01520.
  Molybdoenzyme molybdenum cofactor <=> Cytidylyl molybdenum cofactor. Molybdoenzyme molybdenum cofactor + CTP <=> Cytidylyl molybdenum cofactor + Diphosphate (R11582, EC 2.7.7.76). Catalysed by molybdenum cofactor cytidylyltransferase: TBMG_00375.
  Dopamine <=> 3,4-Dihydroxyphenylacetaldehyde. Dopamine + H2O + Oxygen <=> 3,4-Dihydroxyphenylacetaldehyde + Ammonia + Hydrogen peroxide (R04300, EC 1.4.3.4). Catalysed by monoamine oxidase: TBMG_03213.
  Dopamine <=> 3-Methoxytyramine. S-Adenosyl-L-methionine + Dopamine <=> S-Adenosyl-L-homocysteine + 3-Methoxytyramine (R04301, EC 2.1.1.6). Catalysed by catechol O-methyltransferase: TBMG_00188, TBMG_02293.
  3-Methoxytyramine <=> 3-Methoxy-4-hydroxyphenylacetaldehyde. 3-Methoxytyramine + H2O + Oxygen <=> 3-Methoxy-4-hydroxyphenylacetaldehyde + Hydrogen peroxide + Ammonia (R04890, EC 1.4.3.4). Catalysed by monoamine oxidase: TBMG_03213.
  Homovanillate <=> 3,4-Dihydroxyphenylacetate. S-Adenosyl-L-methionine + 3,4-Dihydroxyphenylacetate <=> S-Adenosyl-L-homocysteine + Homovanillate (R03304, EC 2.1.1.6). Catalysed by catechol O-methyltransferase: TBMG_00188, TBMG_02293.
  5-Oxoproline <=> L-Glutamate. ATP + 5-Oxoproline + 2 H2O <=> ADP + Orthophosphate + L-Glutamate (R00251, EC 3.5.2.9). Catalysed by 5-oxoprolinase (ATP-hydrolysing): TBMG_00268.
  Propanoate <=> Propanoyl-CoA. ATP + Propanoate + CoA <=> AMP + Diphosphate + Propanoyl-CoA (R00925, EC 6.2.1.1). Catalysed by acetyl-CoA synthetase: TBMG_03709.
  Propanoate <=> Propanoyl phosphate. ATP + Propanoate <=> ADP + Propanoyl phosphate (R01353, EC 2.7.2.1). Catalysed by acetate kinase: TBMG_00410.
  D-Tagatose 6-phosphate <=> D-Tagatose 1,6-bisphosphate. D-Tagatose 6-phosphate + ATP <=> D-Tagatose 1,6-bisphosphate + ADP (R03236, EC 2.7.1.11). Catalysed by 6-phosphofructokinase 2: TBMG_01952; ATP-dependent phosphofructokinase / diphosphate-dependent phosphofructokinase: TBMG_00960.
  D-Tagatose 6-phosphate <=> D-Tagatose 1,6-bisphosphate. CTP + D-Tagatose 6-phosphate <=> CDP + D-Tagatose 1,6-bisphosphate (R03237, EC 2.7.1.11). Catalysed by 6-phosphofructokinase 2: TBMG_01952.
  D-Tagatose 6-phosphate <=> D-Tagatose 1,6-bisphosphate. UTP + D-Tagatose 6-phosphate <=> UDP + D-Tagatose 1,6-bisphosphate (R03238, EC 2.7.1.11). Catalysed by 6-phosphofructokinase 2: TBMG_01952.
  D-Tagatose 6-phosphate <=> D-Tagatose 1,6-bisphosphate. ITP + D-Tagatose 6-phosphate <=> IDP + D-Tagatose 1,6-bisphosphate (R03239, EC 2.7.1.11). Catalysed by 6-phosphofructokinase 2: TBMG_01952.
  myo-Inositol 4-phosphate <=> myo-Inositol. myo-Inositol 4-phosphate + H2O <=> myo-Inositol + Orthophosphate (R01186, EC 3.1.3.25). Catalysed by myo-inositol-1(or 4)-monophosphatase: TBMG_01272, TBMG_02390.
  4-Aminobutyraldehyde <=> 4-Aminobutanoate. 4-Aminobutyraldehyde + NADP+ + H2O <=> 4-Aminobutanoate + NADPH + H+ (R01986, EC 1.2.1.3). Catalysed by aldehyde dehydrogenase (NAD+): TBMG_00148, TBMG_00224, TBMG_00783.
  4-Aminobutyraldehyde <=> 4-Aminobutanoate. 4-Aminobutyraldehyde + NAD+ + H2O <=> 4-Aminobutanoate + NADH + H+ (R02549, EC 1.2.1.3). Catalysed by aldehyde dehydrogenase (NAD+): TBMG_00148, TBMG_00224, TBMG_00783.
  L-Noradrenaline <=> 3,4-Dihydroxymandelaldehyde. L-Noradrenaline + H2O + Oxygen <=> 3,4-Dihydroxymandelaldehyde + Ammonia + Hydrogen peroxide (R02532, EC 1.4.3.4). Catalysed by monoamine oxidase: TBMG_03213.
  3,4-Dihydroxymandelaldehyde <=> L-Adrenaline. L-Adrenaline + H2O + Oxygen <=> 3,4-Dihydroxymandelaldehyde + Methylamine + Hydrogen peroxide (R02919, EC 1.4.3.4). Catalysed by monoamine oxidase: TBMG_03213.
  L-Adrenaline <=> L-Metanephrine. S-Adenosyl-L-methionine + L-Adrenaline <=> S-Adenosyl-L-homocysteine + L-Metanephrine (R02920, EC 2.1.1.6). Catalysed by catechol O-methyltransferase: TBMG_00188, TBMG_02293.
  L-Metanephrine <=> 3-Methoxy-4-hydroxyphenylglycolaldehyde. L-Metanephrine + H2O + Oxygen <=> 3-Methoxy-4-hydroxyphenylglycolaldehyde + Hydrogen peroxide + Methylamine (R04894, EC 1.4.3.4). Catalysed by monoamine oxidase: TBMG_03213.
  3,4-Dihydroxymandelaldehyde <=> 3,4-Dihydroxyphenylethyleneglycol. 3,4-Dihydroxyphenylethyleneglycol + NAD+ <=> 3,4-Dihydroxymandelaldehyde + NADH + H+ (R04880, EC 1.1.1.1). Catalysed by S-(hydroxymethyl)glutathione dehydrogenase / alcohol dehydrogenase: TBMG_00776; alcohol dehydrogenase, propanol-preferring: TBMG_02132.
  3,4-Dihydroxyphenylethyleneglycol <=> 3-Methoxy-4-hydroxyphenylethyleneglycol. S-Adenosyl-L-methionine + 3,4-Dihydroxyphenylethyleneglycol <=> S-Adenosyl-L-homocysteine + 3-Methoxy-4-hydroxyphenylethyleneglycol (R04881, EC 2.1.1.6). Catalysed by catechol O-methyltransferase: TBMG_00188, TBMG_02293.
  3,4-Dihydroxymandelate <=> 3-Methoxy-4-hydroxymandelate. S-Adenosyl-L-methionine + 3,4-Dihydroxymandelate <=> S-Adenosyl-L-homocysteine + 3-Methoxy-4-hydroxymandelate (R04887, EC 2.1.1.6). Catalysed by catechol O-methyltransferase: TBMG_00188, TBMG_02293.
  L-Noradrenaline <=> L-Normetanephrine. S-Adenosyl-L-methionine + L-Noradrenaline <=> S-Adenosyl-L-homocysteine + L-Normetanephrine (R02534, EC 2.1.1.6). Catalysed by catechol O-methyltransferase: TBMG_00188, TBMG_02293.
  L-Normetanephrine <=> 3-Methoxy-4-hydroxyphenylglycolaldehyde. L-Normetanephrine + H2O + Oxygen <=> 3-Methoxy-4-hydroxyphenylglycolaldehyde + Ammonia + Hydrogen peroxide (R04893, EC 1.4.3.4). Catalysed by monoamine oxidase: TBMG_03213.
  L-Glutamate 5-semialdehyde <=> L-Glutamate. L-Glutamate 5-semialdehyde + NAD+ + H2O <=> L-Glutamate + NADH + H+ (R00245, EC 1.2.1.88). Catalysed by 1-pyrroline-5-carboxylate dehydrogenase: TBMG_02795.
